Alanine, aspartate and glutamate metabolism - Streptococcus thermophilus LMD-9
KEGG pathway ste00250
Organism: Streptococcus thermophilus LMD-9 (Prokaryotes > Bacteria > Bacilli > Streptococcus)
The steps and any description are KEGG's general ones. This genome's genes are matched to them by orthology.
Class: Metabolism > Amino acid metabolism

[Reactions]
L-Glutamate <=> Ammonia + 2-Oxoglutarate. L-Glutamate + NADP+ + H2O <=> 2-Oxoglutarate + Ammonia + NADPH + H+ (R00248, EC 1.4.1.4). Catalysed by glutamate dehydrogenase (NADP+): STER_0467.
L-Glutamate => L-Glutamine. ATP + L-Glutamate + Ammonia <=> ADP + Orthophosphate + L-Glutamine (R00253, EC 6.3.1.2). Catalysed by glutamine synthetase: STER_1751.
L-Glutamine => Ammonia + L-Glutamate. L-Glutamine + H2O <=> L-Glutamate + Ammonia (R00256, EC 6.3.5.5). Catalysed by carbamoyl-phosphate synthase large subunit: STER_0559; carbamoyl-phosphate synthase small subunit: STER_0558.
L-Glutamine => Carbamoyl phosphate. 2 ATP + L-Glutamine + HCO3- + H2O <=> 2 ADP + Orthophosphate + L-Glutamate + Carbamoyl phosphate (R00575, EC 6.3.5.5). Catalysed by carbamoyl-phosphate synthase large subunit: STER_0559; carbamoyl-phosphate synthase small subunit: STER_0558.
2-Oxoglutaramate => 2-Oxoglutarate. 2-Oxoglutaramate + H2O <=> 2-Oxoglutarate + Ammonia (R00269, EC 3.5.1.3). Catalysed by omega-amidase: STER_0498.
L-Glutamine => D-Glucosamine 6-phosphate. L-Glutamine + D-Fructose 6-phosphate <=> L-Glutamate + D-Glucosamine 6-phosphate (R00768, EC 2.6.1.16). Catalysed by glutamine---fructose-6-phosphate transaminase (isomerizing): STER_0903.
L-Glutamine => 5-Phosphoribosylamine. 5-Phosphoribosylamine + Diphosphate + L-Glutamate <=> L-Glutamine + 5-Phospho-alpha-D-ribose 1-diphosphate + H2O (R01072, EC 2.4.2.14). Catalysed by amidophosphoribosyltransferase: STER_0051.
L-Alanine <=> Pyruvate. L-Alanine + 2-Oxoglutarate <=> Pyruvate + L-Glutamate (R00258, EC 2.6.1.2). Catalysed by alanine-synthesizing transaminase: STER_1600.
2-Oxosuccinamate => Oxaloacetate. 2-Oxosuccinamate + H2O <=> Oxaloacetate + Ammonia (R00348, EC 3.5.1.3). Catalysed by omega-amidase: STER_0498.
L-Aspartate => L-Asparagine. ATP + L-Aspartate + Ammonia <=> AMP + Diphosphate + L-Asparagine (R00483, EC 6.3.1.1). Catalysed by aspartate--ammonia ligase: STER_0424.
L-Asparagine => L-Aspartate. L-Asparagine + H2O <=> L-Aspartate + Ammonia (R00485, EC 3.5.1.1). Catalysed by L-asparaginase: STER_1690.
L-Asparagine => 2-Oxosuccinamate. L-Asparagine + 2-Oxo acid <=> 2-Oxosuccinamate + L-Amino acid (R01346, EC 2.6.1.14). Catalysed by asparagine---oxo-acid transaminase: STER_0863.
L-Aspartate => N6-(1,2-Dicarboxyethyl)-AMP. GTP + IMP + L-Aspartate <=> GDP + Orthophosphate + N6-(1,2-Dicarboxyethyl)-AMP (R01135, EC 6.3.4.4). Catalysed by adenylosuccinate synthase: STER_1913.
N6-(1,2-Dicarboxyethyl)-AMP => Fumarate. N6-(1,2-Dicarboxyethyl)-AMP <=> Fumarate + AMP (R01083, EC 4.3.2.2). Catalysed by adenylosuccinate lyase: STER_0064.
L-Aspartate => N-Carbamoyl-L-aspartate. Carbamoyl phosphate + L-Aspartate <=> Orthophosphate + N-Carbamoyl-L-aspartate (R01397, EC 2.1.3.2). Catalysed by aspartate carbamoyltransferase catalytic subunit: STER_0557.
L-Aspartate => N-(L-Arginino)succinate. ATP + L-Citrulline + L-Aspartate <=> AMP + Diphosphate + N-(L-Arginino)succinate (R01954, EC 6.3.4.5). Catalysed by argininosuccinate synthase: STER_1792.
N-(L-Arginino)succinate => Fumarate. N-(L-Arginino)succinate <=> Fumarate + L-Arginine (R01086, EC 4.3.2.1). Catalysed by argininosuccinate lyase: STER_1791.
